Pathway: Biosynthesis of amino acids - Chlamydia gallinacea
KEGG pathway cgz01230
Organism: Chlamydia gallinacea (Prokaryotes > Bacteria > Chlamydiota > Chlamydia)
Derived from the reference map by orthology, which does not show that the pathway is active here.
Class: Pathway map

Shikimate pathway, phosphoenolpyruvate + erythrose-4P => chorismate (module M00022, complete in this genome)
1) Phosphoenolpyruvate + D-Erythrose 4-phosphate => 2-Dehydro-3-deoxy-D-arabino-heptonate 7-phosphate. Phosphoenolpyruvate + D-Erythrose 4-phosphate + H2O <=> 2-Dehydro-3-deoxy-D-arabino-heptonate 7-phosphate + Orthophosphate (R01826, EC 2.5.1.54). Catalysed by 3-deoxy-7-phosphoheptulonate synthase: M787_003210.
2) 2-Dehydro-3-deoxy-D-arabino-heptonate 7-phosphate => 3-Dehydroquinate. 2-Dehydro-3-deoxy-D-arabino-heptonate 7-phosphate <=> 3-Dehydroquinate + Orthophosphate (R03083, EC 4.2.3.4). Catalysed by 3-dehydroquinate synthase: M787_000480.
3) 3-Dehydroquinate => 3-Dehydroshikimate. 3-Dehydroquinate <=> 3-Dehydroshikimate + H2O (R03084, EC 4.2.1.10). Catalysed by 3-dehydroquinate dehydratase / shikimate dehydrogenase: M787_000485.
4) 3-Dehydroshikimate => Shikimate. Shikimate + NADP+ <=> 3-Dehydroshikimate + NADPH + H+ (R02413, EC 1.1.1.25). Catalysed by 3-dehydroquinate dehydratase / shikimate dehydrogenase: M787_000485.
5) Shikimate => Shikimate 3-phosphate. ATP + Shikimate <=> ADP + Shikimate 3-phosphate (R02412, EC 2.7.1.71). Catalysed by shikimate kinase: M787_000470.
6) Shikimate 3-phosphate => 5-O-(1-Carboxyvinyl)-3-phosphoshikimate. Phosphoenolpyruvate + Shikimate 3-phosphate <=> Orthophosphate + 5-O-(1-Carboxyvinyl)-3-phosphoshikimate (R03460, EC 2.5.1.19). Catalysed by 3-phosphoshikimate 1-carboxyvinyltransferase: M787_000465.
7) 5-O-(1-Carboxyvinyl)-3-phosphoshikimate => Chorismate. 5-O-(1-Carboxyvinyl)-3-phosphoshikimate <=> Chorismate + Orthophosphate (R01714, EC 4.2.3.5). Catalysed by chorismate synthase: M787_000475.

Glycolysis, core module involving three-carbon compounds (module M00002, complete in this genome)
1) Glycerone phosphate <=> D-Glyceraldehyde 3-phosphate. D-Glyceraldehyde 3-phosphate <=> Glycerone phosphate (R01015, EC 5.3.1.1). Catalysed by triosephosphate isomerase (TIM): M787_003385.
2) D-Glyceraldehyde 3-phosphate <=> 3-Phospho-D-glyceroyl phosphate. D-Glyceraldehyde 3-phosphate + Orthophosphate + NAD+ <=> 3-Phospho-D-glyceroyl phosphate + NADH + H+ (R01061, EC 1.2.1.12). Catalysed by glyceraldehyde 3-phosphate dehydrogenase (phosphorylating): M787_002500.
3) 3-Phospho-D-glyceroyl phosphate <=> 3-Phospho-D-glycerate. ATP + 3-Phospho-D-glycerate <=> ADP + 3-Phospho-D-glyceroyl phosphate (R01512, EC 2.7.2.3). Catalysed by phosphoglycerate kinase: pgk (M787_002235).
4) 3-Phospho-D-glycerate <=> 2-Phospho-D-glycerate. 2-Phospho-D-glycerate <=> 3-Phospho-D-glycerate (R01518, EC 5.4.2.11). Catalysed by 2,3-bisphosphoglycerate-dependent phosphoglycerate mutase: M787_001355.
5) 2-Phospho-D-glycerate <=> Phosphoenolpyruvate. 2-Phospho-D-glycerate <=> Phosphoenolpyruvate + H2O (R00658, EC 4.2.1.11). Catalysed by enolase 1/2/3: M787_001655.
6) Phosphoenolpyruvate => Pyruvate. ATP + Pyruvate <=> ADP + Phosphoenolpyruvate (R00200, EC 2.7.1.40). Catalysed by pyruvate kinase: M787_000240.

Pentose phosphate pathway, non-oxidative phase, fructose-6P => ribose-5P (module M00007, complete in this genome)
1) D-Fructose 6-phosphate + D-Glyceraldehyde 3-phosphate <=> D-Erythrose 4-phosphate + D-Xylulose 5-phosphate (R01067, EC 2.2.1.1). Catalysed by transketolase: M787_001185.
2) D-Erythrose 4-phosphate + D-Fructose 6-phosphate <=> Sedoheptulose 7-phosphate + D-Glyceraldehyde 3-phosphate. Sedoheptulose 7-phosphate + D-Glyceraldehyde 3-phosphate <=> D-Erythrose 4-phosphate + D-Fructose 6-phosphate (R08575, EC 2.2.1.2). Catalysed by transaldolase: M787_000310.
3) Sedoheptulose 7-phosphate + D-Glyceraldehyde 3-phosphate <=> D-Ribose 5-phosphate + D-Xylulose 5-phosphate (R01641, EC 2.2.1.1). Catalysed by transketolase: M787_001185.
4) D-Xylulose 5-phosphate <=> D-Ribulose 5-phosphate. D-Ribulose 5-phosphate <=> D-Xylulose 5-phosphate (R01529, EC 5.1.3.1). Catalysed by ribulose-phosphate 3-epimerase: M787_004500.
5) D-Ribulose 5-phosphate <=> D-Ribose 5-phosphate. Reaction R01056. No gene is listed for this step.

Lysine biosynthesis, DAP aminotransferase pathway, aspartate => lysine (module M00527, partly present)
1) L-Aspartate => 4-Phospho-L-aspartate. ATP + L-Aspartate <=> ADP + 4-Phospho-L-aspartate (R00480, EC 2.7.2.4). Catalysed by aspartate kinase: M787_000405.
2) 4-Phospho-L-aspartate => L-Aspartate 4-semialdehyde. L-Aspartate 4-semialdehyde + Orthophosphate + NADP+ <=> 4-Phospho-L-aspartate + NADPH + H+ (R02291, EC 1.2.1.11). Catalysed by aspartate-semialdehyde dehydrogenase: M787_000410.
3) L-Aspartate 4-semialdehyde => (2S,4S)-4-Hydroxy-2,3,4,5-tetrahydrodipicolinate. L-Aspartate 4-semialdehyde + Pyruvate <=> (2S,4S)-4-Hydroxy-2,3,4,5-tetrahydrodipicolinate + H2O (R10147, EC 4.3.3.7). Catalysed by 4-hydroxy-tetrahydrodipicolinate synthase: M787_000400.
4) (2S,4S)-4-Hydroxy-2,3,4,5-tetrahydrodipicolinate => 2,3,4,5-Tetrahydrodipicolinate. 2,3,4,5-Tetrahydrodipicolinate + NAD+ + H2O <=> (2S,4S)-4-Hydroxy-2,3,4,5-tetrahydrodipicolinate + NADH + H+ (R04198, EC 1.17.1.8). Catalysed by 4-hydroxy-tetrahydrodipicolinate reductase: M787_000415. Alternatively: 2,3,4,5-Tetrahydrodipicolinate + NADP+ + H2O <=> (2S,4S)-4-Hydroxy-2,3,4,5-tetrahydrodipicolinate + NADPH + H+ (R04199, EC 1.17.1.8). Catalysed by 4-hydroxy-tetrahydrodipicolinate reductase: M787_000415.
5) 2,3,4,5-Tetrahydrodipicolinate => LL-2,6-Diaminoheptanedioate. LL-2,6-Diaminoheptanedioate + 2-Oxoglutarate <=> 2,3,4,5-Tetrahydrodipicolinate + L-Glutamate + H2O (R07613, EC 2.6.1.83). Catalysed by LL-diaminopimelate aminotransferase: M787_003170.
6) LL-2,6-Diaminoheptanedioate <=> meso-2,6-Diaminoheptanedioate (R02735, EC 5.1.1.7). Catalysed by diaminopimelate epimerase: M787_003065.
7) meso-2,6-Diaminoheptanedioate => L-Lysine. Reaction R00451. No gene is listed for this step.

Further reactions
- D-Fructose 6-phosphate <=> D-Fructose 1,6-bisphosphate. ATP + D-Fructose 6-phosphate <=> ADP + D-Fructose 1,6-bisphosphate (R00756, EC 2.7.1.11). Catalysed by 6-phosphofructokinase 1: M787_004650.
- D-Fructose 1,6-bisphosphate <=> D-Glyceraldehyde 3-phosphate. D-Fructose 1,6-bisphosphate <=> Glycerone phosphate + D-Glyceraldehyde 3-phosphate (R01068, EC 4.1.2.13). Catalysed by fructose-bisphosphate aldolase, class I: M787_004255.
- Phenylpyruvate => L-Phenylalanine. L-Phenylalanine + 2-Oxoglutarate <=> Phenylpyruvate + L-Glutamate (R00694, EC 2.6.1.1). Catalysed by aspartate aminotransferase: M787_001935.
- 3-(4-Hydroxyphenyl)pyruvate => L-Tyrosine. L-Tyrosine + 2-Oxoglutarate <=> 3-(4-Hydroxyphenyl)pyruvate + L-Glutamate (R00734, EC 2.6.1.1). Catalysed by aspartate aminotransferase: M787_001935.
- L-Aspartate <=> Oxaloacetate. L-Aspartate + 2-Oxoglutarate <=> Oxaloacetate + L-Glutamate (R00355, EC 2.6.1.1). Catalysed by aspartate aminotransferase: M787_001935.
- Glycine <=> L-Serine. 5,10-Methylenetetrahydrofolate + Glycine + H2O <=> Tetrahydrofolate + L-Serine (R00945, EC 2.1.2.1). Catalysed by glycine hydroxymethyltransferase: M787_003055.

Modules complete in this genome
- Shikimate pathway, phosphoenolpyruvate + erythrose-4P => chorismate (M00022)
- Glycolysis, core module involving three-carbon compounds (M00002)
- Pentose phosphate pathway, non-oxidative phase, fructose-6P => ribose-5P (M00007)
